One subsystem of Path2Models BMID000000142531, a genome-scale metabolic model of Alteromonas macleodii (strain English Channel 673): 11 reactions and 7 genes.
The model assigns no subsystems; reactions are grouped by the KEGG pathway of their KEGG reaction, so a group may be only a fragment of its pathway. Arrows are two-way because the pipeline did not curate directions.

reaction | equation | compartment | EC | gene rule | PMID
Pyridoxamine:oxygen oxidoreductase (deaminating) | H2O + dioxygen + pyridoxaminium(1+) <=> NH4(+) + hydrogen peroxide + pyridoxal | intracellular | 1.4.3.5 | AMEC673_12800 | -
Pyridoxamine-5'-phosphate:oxygen oxidoreductase (deaminating) | H2O + pyridoxamine 5'-phosphate(1-) + dioxygen <=> NH4(+) + pyridoxal 5'-phosphate + hydrogen peroxide | intracellular | 1.4.3.5 | AMEC673_12800 | -
Pyridoxine 5-phosphate:oxygen oxidoreductase | dioxygen + pyridoxine 5'-phosphate(2-) <=> pyridoxal 5'-phosphate + hydrogen peroxide | intracellular | 1.4.3.5 | AMEC673_12800 | -
Pyridoxine:oxygen oxidoreductase (deaminating) | dioxygen + pyridoxine <=> hydrogen peroxide + pyridoxal | intracellular | 1.1.3.12, 1.4.3.5 | AMEC673_12800 | -
Pyridoxine:NADP+ 4-oxidoreductase | H(+) + pyridoxal + NADPH <=> pyridoxine + NADP(+) | intracellular | 1.1.1.65 | AMEC673_12800 | -
pyridoxine 5'-phosphate synthase | H(+) + 2 H2O + pyridoxine 5'-phosphate(2-) + phosphate <=> 3-ammonio-2-oxopropyl phosphate(1-) + 1-deoxy-D-xylulose 5-phosphate(2-) | intracellular | 2.6.99.2 | AMEC673_03440 | -
O-Phospho-4-hydroxy-L-threonine phospho-lyase (adding water) | H2O + 4-(phosphonooxy)-L-threonine <=> 4-hydroxy-L-threonine + phosphate | intracellular | 4.2.3.1 | AMEC673_14805 | -
NAD-dependent threonine 4-phosphate dehydrogenase | 2 H(+) + NADH(2-) + (2S)-2-amino-3-oxo-4-(phosphonatooxy)butanoate <=> 4-(phosphonooxy)-L-threonine + NAD(+) | intracellular | 1.1.1.262 | AMEC673_03395 | -
4-phospho-D-erythronate:NAD+ 2-oxidoreductase | H(+) + NADH(2-) + (R)-3-hydroxy-2-oxo-4-(phosphonatoooxy)butanoate <=> 4-O-phosphonato-D-erythronate(3-) + NAD(+) | intracellular | 1.1.1.290 | AMEC673_12005 | -
D-erythrose 4-phosphate:NAD+ oxidoreductase | H2O + D-erythrose 4-phosphate(2-) + NAD(+) <=> 2 H(+) + NADH(2-) + 4-O-phosphonato-D-erythronate(3-) | intracellular | 1.2.1.72 | AMEC673_03820 | -
O-Phospho-4-hydroxy-L-threonine:2-oxoglutarate aminotransferase | 2-oxoglutarate + 4-(phosphonooxy)-L-threonine <=> (R)-3-hydroxy-2-oxo-4-(phosphonatoooxy)butanoate + L-glutamate | intracellular | 2.6.1.52 | AMEC673_10425 | -

Genes: AMEC673_12800, AMEC673_14805, AMEC673_03395, AMEC673_10425, AMEC673_12005, AMEC673_03820, AMEC673_03440

Subsystem: Vitamin B6 metabolism